Teichoic acid biosynthesis - Haemophilus influenzae CGSHiCZ412602
KEGG pathway hia00552
Organism: Haemophilus influenzae CGSHiCZ412602 (Prokaryotes > Bacteria > other Gammaproteobacteria > Haemophilus)
The steps and any description are KEGG's general ones. This genome's genes are matched to them by orthology.
Class: Metabolism > Glycan biosynthesis and metabolism

## Reactions
- CDP-choline + (FucNAc4N)1 (GalNAc)2 (Glc)1 (Rib-ol)1 (P)1 (PP-Und)1 => (Cho)1 (FucNAc4N)1 (GalNAc)2 (Glc)1 (Rib-ol)1 (P)2 (PP-Und)1. CDP-choline + G13199 <=> CMP + G13200 (R12821, EC 2.7.8.-). Catalysed by lipopolysaccharide cholinephosphotransferase: licD1 (H733_1130).
- UDP-N-acetyl-D-glucosamine + di-trans,poly-cis-Undecaprenyl phosphate => N-Acetyl-alpha-D-glucosaminyl-diphospho-ditrans,octacis-undecaprenol. UDP-N-acetyl-D-glucosamine + di-trans,poly-cis-Undecaprenyl phosphate <=> N-Acetyl-alpha-D-glucosaminyl-diphospho-ditrans,octacis-undecaprenol + UMP (R12859, EC 2.7.8.33). Catalysed by UDP-GlcNAc:undecaprenyl-phosphate/decaprenyl-phosphate GlcNAc-1-phosphate transferase: H733_0765.
